One subsystem of Path2Models BMID000000142107, a genome-scale metabolic model of Mycobacterium tuberculosis KZN 605: 2 reactions and 12 genes.
The model assigns no subsystems; reactions are grouped by the KEGG pathway of their KEGG reaction, so a group may be only a fragment of its pathway. Arrows are two-way because the pipeline did not curate directions.

reaction | equation | compartment | EC | gene rule | PMID
succinyl-CoA:acetoacetate CoA-transferase | acetoacetate + succinyl-CoA(5-) <-> acetoacetyl-CoA(4-) + succinate(2-) | intracellular | 2.8.3.5 | TBXG_001454 or TBXG_001455 | -
Acetyl-CoA:acetyl-CoA C-acetyltransferase | CoA + acetoacetyl-CoA(4-) <-> 2 acetyl-CoA(4-) | intracellular | 2.3.1.16, 2.3.1.9 | TBXG_000246 or TBXG_002109 or TBXG_002635 or TBXG_002828 or TBXG_002893 or TBXG_003054 or TBXG_003110 or TBXG_003538 or TBXG_003561 or TBXG_003571 | -

Genes: TBXG_000246, TBXG_002109, TBXG_002635, TBXG_002828, TBXG_002893, TBXG_003054, TBXG_003110, TBXG_003538, TBXG_003561, TBXG_003571, TBXG_001454, TBXG_001455

Subsystem: Synthesis and degradation of ketone bodies